A KEGG organism pathway
Organism: Candida tropicalis (Eukaryotes > Fungi > Ascomycetes > Pichiomycetes)
Genes are placed on KEGG's reference pathway by orthology. The organism may not use every step.

[Reaction sequence 1]
1) Sulfate => Adenylyl sulfate. ATP + Sulfate <=> Diphosphate + Adenylyl sulfate (R00529, EC 2.7.7.4). Catalysed by sulfate adenylyltransferase: CTRG_03661.
2) Adenylyl sulfate => 3'-Phosphoadenylyl sulfate. ATP + Adenylyl sulfate <=> ADP + 3'-Phosphoadenylyl sulfate (R00509, EC 2.7.1.25). Catalysed by adenylylsulfate kinase: CTRG_05262.
3) 3'-Phosphoadenylyl sulfate => Sulfite. Thioredoxin + 3'-Phosphoadenylyl sulfate <=> Thioredoxin disulfide + Sulfite + Adenosine 3',5'-bisphosphate (R02021, EC 1.8.4.8). Catalysed by phosphoadenosine phosphosulfate reductase: CTRG_03759.
4) Sulfite => Hydrogen sulfide. Hydrogen sulfide + 3 NADP+ + 3 H2O <=> Sulfite + 3 NADPH + 3 H+ (R00858, EC 1.8.1.2). Catalysed by sulfite reductase (NADPH) flavoprotein alpha-component: CTRG_01925; sulfite reductase (NADPH) hemoprotein beta-component: CTRG_01492, CTRG_01493.

[Further reactions]
- Hydrogen sulfide => L-Cysteine. O-Acetyl-L-serine + Hydrogen sulfide <=> L-Cysteine + Acetate (R00897, EC 2.5.1.47). Catalysed by cysteine synthase: CTRG_02772, CTRG_04980; O-acetylhomoserine/O-acetylserine sulfhydrylase: CTRG_00016.

Name of this pathway: Sulfur cycle - Candida tropicalis
KEGG pathway ctp01320
Class: Pathway map

[Modules complete in this genome]
- Assimilatory sulfate reduction, sulfate => H2S (M00176)
